Cardiolipin Biosynthesis CL(i-13:0/i-18:0/i-20:0/i-19:0) (SMP0059119, PW060058)

Organism: Homo sapiens
Category: Disease

Summary:
Cardiolipin (CL) is an important component of the inner mitochondrial membrane where it constitutes about 20% of the total lipid composition. It is essential for the optimal function of numerous enzymes that are involved in mitochondrial energy metabolism. (Wikipedia) Cardiolipin biosynthesis occurs mainly in the mitochondria, but there also exists an alternative synthesis route for CDP-diacylglycerol that takes place in the endoplasmic reticulum. This second route may supplement this pathway. All membrane-localized enzymes are coloured dark green in the image. First, dihydroxyacetone phosphate (or glycerone phosphate) from glycolysis is used by the cytosolic enzyme glycerol-3-phosphate dehydrogenase [NAD(+)] to synthesize sn-glycerol 3-phosphate. Second, the mitochondrial outer membrane enzyme glycerol-3-phosphate acyltransferase esterifies an acyl-group to the sn-1 position of sn-glycerol 3-phosphate to form 1-acyl-sn-glycerol 3-phosphate (lysophosphatidic acid or LPA). Third, the enzyme 1-acyl-sn-glycerol-3-phosphate acyltransferase converts LPA into phosphatidic acid (PA or 1,2-diacyl-sn-glycerol 3-phosphate) by esterifying an acyl-group to the sn-2 position of the glycerol backbone. PA is then transferred to the inner mitochondrial membrane to continue cardiolipin synthesis. Fourth, magnesium-dependent phosphatidate cytidylyltransferase catalyzes the conversion of PA into CDP-diacylglycerol. Fifth, CDP-diacylglycerol--glycerol-3-phosphate 3-phosphatidyltransferase synthesizes phosphatidylglycerophosphate (PGP). Sixth, phosphatidylglycerophosphatase and protein-tyrosine phosphatase dephosphorylates PGP to form phosphatidylglycerol (PG). Last, cardiolipin synthase catalyzes the synthesis of cardiolipin by transferring a phosphatidyl group from a second CDP-diacylglycerol to PG. It requires a divalent metal cation cofactor. Newly synthesized cardiolipins undergo remodeling, a process carried out by the enzyme tafazzin. A mutated tafazzin gene disrupts this post-synthetic remodeling and causes Barth syndrome (BTHS), an X-linked human disease (PMID: 16973164). BTHS patients seem to lack acyl specificity and consequently, many potential cardiolipin species can exist (PMID: 16226238).

Reactions and transport:
1. NADH + Dihydroxyacetone phosphate + Hydrogen Ion => NAD + Glycerol 3-phosphate; catalysed by Glycerol-3-phosphate dehydrogenase [NAD(+)], cytoplasmic (GPD1)
2. Isotridecanoyl-CoA + Glycerol 3-phosphate => Coenzyme A + LPA(i-13:0/0:0); catalysed by Glycerol-3-phosphate acyltransferase 1, mitochondrial (GPAM)
3. LPA(i-13:0/0:0) + Isooctadecanoyl-CoA => Coenzyme A + PA(i-13:0/i-18:0); catalysed by 1-acyl-sn-glycerol-3-phosphate acyltransferase epsilon (AGPAT5)
4. Cytidine triphosphate + PA(i-13:0/i-18:0) => CDP-DG(i-13:0/i-18:0) + Pyrophosphate; catalysed by Phosphatidate cytidylyltransferase 2 (CDS2); EC 2.7.7.41
5. CDP-DG(i-13:0/i-18:0) + Glycerol 3-phosphate => Cytidine monophosphate + PGP(i-13:0/i-18:0); catalysed by CDP-diacylglycerol--glycerol-3-phosphate 3-phosphatidyltransferase, mitochondrial (PGS1); EC 2.7.8.5
6. PGP(i-13:0/i-18:0) + Water => PG(i-13:0/i-18:0) + Phosphate; catalysed by Phosphatidylglycerophosphatase and protein-tyrosine phosphatase 1 (PTPMT1)
7. PG(i-13:0/i-18:0) + CDP-DG(i-20:0/i-19:0) => Cytidine monophosphate + CL(i-13:0/i-18:0/i-20:0/i-19:0); catalysed by Cardiolipin synthase (CRLS1)

Linked pathways:
Glycolysis via Dihydroxyacetone phosphate

Proteins:
Phosphatidate cytidylyltransferase 2 (CDS2, O95674); Cardiolipin synthase (CRLS1, Q9UJA2); CDP-diacylglycerol--glycerol-3-phosphate 3-phosphatidyltransferase, mitochondrial (PGS1, Q32NB8); Glycerol-3-phosphate acyltransferase 1, mitochondrial (GPAM, Q9HCL2); Glycerol-3-phosphate dehydrogenase [NAD(+)], cytoplasmic (GPD1, P21695); Phosphatidylglycerophosphatase and protein-tyrosine phosphatase 1 (PTPMT1, Q8WUK0); 1-acyl-sn-glycerol-3-phosphate acyltransferase epsilon (AGPAT5, Q9NUQ2)

Metabolites:
CDP-DG(i-13:0/i-18:0); CDP-DG(i-20:0/i-19:0); CL(i-13:0/i-18:0/i-20:0/i-19:0); Coenzyme A; Cytidine monophosphate; Cytidine triphosphate; Dihydroxyacetone phosphate; Glycerol 3-phosphate; Hydrogen Ion; Isooctadecanoyl-CoA; Isotridecanoyl-CoA; LPA(i-13:0/0:0); NAD; NADH; PA(i-13:0/i-18:0); PG(i-13:0/i-18:0); PGP(i-13:0/i-18:0); Phosphate; Pyrophosphate; Water

References:
PMID 16678169, PMID 21173190, PMID 22409430, PMID 18238778, PMID 16460752, PMID 24549054, PMID 7772607, PMID 14702039, PMID 17974005